The Consensus Genome-Scale Metabolic Model of Yeast (hongzhonglu/digital_cell_course): Thiamine metabolism
Organism: Saccharomyces cerevisiae S288C
12 reactions and 8 genes.

1. thiamine diphosphokinase, EC 2.7.6.2
   ATP + thiamine -> AMP + H+ + TDP  (cytoplasm)
   Genes: THI80 [YOR143C]

2. thiamine-diphosphate kinase, EC 2.7.6.2
   ATP + TDP -> ADP + thiamine(1+) triphosphate(4-)  (cytoplasm)
   Genes: THI80 [YOR143C]

3. 4-amino-5-hydroxymethyl-2-methylpyrimidine synthetase
   5'-phosphoribosyl-5-aminoimidazole -> 4-amino-5-hydroxymethyl-2-methylpyrimidine + glycolaldehyde + H+ + phosphate  (cytoplasm)
   Genes: THI5 [YFL058W]
   Note: model.S(601,2491) curated (PR #222)

4. hydroxymethylpyrimidine kinase (ATP), EC 2.7.1.49, 2.7.4.7
   4-amino-5-hydroxymethyl-2-methylpyrimidine + ATP -> 4-amino-2-methyl-5-phosphomethylpyrimidine + ADP + H+  (cytoplasm)
   Genes: THI20 [YOL055C] or THI21 [YPL258C] or THI22 [YPR121W]

5. phosphomethylpyrimidine kinase, EC 2.7.1.49, 2.7.4.7
   4-amino-2-methyl-5-phosphomethylpyrimidine + ATP -> 4-amino-2-methyl-5-diphosphomethylpyrimidine + ADP  (cytoplasm)
   Genes: THI20 [YOL055C] or THI21 [YPL258C] or THI22 [YPR121W]
   Evidence: PMID 10383756

6. thiamine-phosphate diphosphorylase, EC 2.5.1.3, 2.7.1.50
   4-amino-2-methyl-5-diphosphomethylpyrimidine + 4-methyl-5-(2-phosphonooxyethyl)thiazole + H+ -> diphosphate + TMP  (cytoplasm)
   Genes: THI6 [YPL214C]

7. thiamine-phosphate kinase
   ATP + TMP -> ADP + TDP  (cytoplasm)

8. thiaminase
   H2O + thiamine -> 4-amino-5-hydroxymethyl-2-methylpyrimidine + 5-(2-hydroxyethyl)-4-methylthiazole + H+  (cytoplasm)

9. thiazole phosphate synthesis (ribose 5-phosphate)
   H+ + L-cysteine + L-glycine + O-acetyl-L-homoserine + ribose-5-phosphate -> 4-methyl-5-(2-phosphonooxyethyl)thiazole + acetate + ammonium + CO2 + gamma-aminobutyrate + 3 H2O + pyruvate  (cytoplasm)

10. thiazole phosphate synthesis (xylulose 5-phosphate)
   D-xylulose 5-phosphate + H+ + L-cysteine + L-glycine + O-acetyl-L-homoserine -> 4-methyl-5-(2-phosphonooxyethyl)thiazole + acetate + ammonium + CO2 + gamma-aminobutyrate + 3 H2O + pyruvate  (cytoplasm)

11. L-cysteine:sulfur-acceptor sulfurtransferase, EC 2.8.1.7
   (sulfur carrier)-H + L-cysteine <-> L-alanine + (sulfur carrier)-SH  (mitochondrion)
   Genes: NFS1 [YCL017C]
   Note: added after new annotation (PR #142)

12. farnesyl diphosphatase, EC 3.1.7.6
   farnesyl diphosphate + H2O -> diphosphate + farnesol  (cytoplasm)
   Genes: PHO8 [YDR481C]
   Note: New rxns from databases curation (PR #304)

Genes: THI20, THI21, THI22, THI80, THI6, THI5, NFS1, PHO8